D-Alanine metabolism in Escherichia coli O8 (strain IAI1)
Subsystem of Path2Models BMID000000140518, a genome-scale metabolic model of Escherichia coli O8 (strain IAI1). It holds 2 reactions and 8 genes.
The model assigns no subsystems; reactions are grouped by the KEGG pathway of their KEGG reaction, so a group may be only a fragment of its pathway. Arrows are two-way because the pipeline did not curate directions.

1. D-alanine:D-alanine ligase (ADP-forming), EC 6.3.2.4
   H(+) + D-alanyl-D-alanine + ADP + phosphate <-> 2 D-alanine zwitterion + ATP  (intracellular)
   Genes: ECIAI1_0091 or ECIAI1_0377 or MetaCyc_GJ84_96_MONOMER or MetaCyc_GJ84_377_MONOMER
   KEGG R01150

2. alanine racemase, EC 5.1.1.1
   D-alanine zwitterion <-> L-alanine zwitterion  (intracellular)
   Genes: ECIAI1_1207 or ECIAI1_4284 or MetaCyc_GJ84_1221_MONOMER or MetaCyc_GJ84_4293_MONOMER
   KEGG R00401

Genes: ECIAI1_0091, ECIAI1_0377, MetaCyc_GJ84_96_MONOMER, MetaCyc_GJ84_377_MONOMER, ECIAI1_1207, ECIAI1_4284, MetaCyc_GJ84_1221_MONOMER, MetaCyc_GJ84_4293_MONOMER